A KEGG organism pathway
Organism: Enterobacter sp. DSM 30060 (Prokaryotes > Bacteria > Enterobacteria > Enterobacter) (part 2 of 3)
Projected from a reference pathway through KEGG orthologs, so not all of it need apply to this organism.

Reaction sequence 15:
1. L-Valine <=> 3-Methyl-2-oxobutanoic acid. Reaction R01214 (ilvE), as in step 5 of reaction sequence 2.
2. 3-Methyl-2-oxobutanoic acid <=> 2-Dehydropantoate. 5,10-Methylenetetrahydrofolate + 3-Methyl-2-oxobutanoic acid + H2O <=> Tetrahydrofolate + 2-Dehydropantoate (R01226, EC 2.1.2.11). Catalysed by 3-methyl-2-oxobutanoate hydroxymethyltransferase: panB (HWQ15_12350).
3. 2-Dehydropantoate <=> (R)-Pantoate. (R)-Pantoate + NADP+ <=> 2-Dehydropantoate + NADPH + H+ (R02472, EC 1.1.1.169). Catalysed by 2-dehydropantoate 2-reductase: panE (HWQ15_13390), HWQ15_14075.
4. New starting compound: L-Aspartate <=> beta-Alanine. L-Aspartate <=> beta-Alanine + CO2 (R00489, EC 4.1.1.11). Catalysed by aspartate 1-decarboxylase: panD (HWQ15_12340).
5. (R)-Pantoate + beta-Alanine <=> Pantothenate. ATP + (R)-Pantoate + beta-Alanine <=> AMP + Diphosphate + Pantothenate (R02473, EC 6.3.2.1). Catalysed by pantoate--beta-alanine ligase: panC (HWQ15_12345).

Reaction sequence 16:
1. 3-Methyl-2-oxobutanoic acid + Acetyl-CoA <=> alpha-Isopropylmalate. alpha-Isopropylmalate + CoA <=> Acetyl-CoA + 3-Methyl-2-oxobutanoic acid + H2O (R01213, EC 2.3.3.13). Catalysed by 2-isopropylmalate synthase: leuA (HWQ15_12015).
2. alpha-Isopropylmalate <=> (2R,3S)-3-Isopropylmalate. alpha-Isopropylmalate <=> 2-Isopropylmaleate + H2O (R03968, EC 4.2.1.33). Catalysed by 3-isopropylmalate/(R)-2-methylmalate dehydratase large subunit: leuC (HWQ15_12005); 3-isopropylmalate/(R)-2-methylmalate dehydratase small subunit: leuD (HWQ15_12000). Then: (2R,3S)-3-Isopropylmalate <=> 2-Isopropylmaleate + H2O (R04001, EC 4.2.1.33). Catalysed by 3-isopropylmalate/(R)-2-methylmalate dehydratase large subunit: leuC; 3-isopropylmalate/(R)-2-methylmalate dehydratase small subunit: leuD.
3. (2R,3S)-3-Isopropylmalate => 4-Methyl-2-oxopentanoate. (2R,3S)-3-Isopropylmalate + NAD+ <=> (2S)-2-Isopropyl-3-oxosuccinate + NADH + H+ (R04426, EC 1.1.1.85). Catalysed by 3-isopropylmalate dehydrogenase: leuB (HWQ15_12010). Then: 4-Methyl-2-oxopentanoate + CO2 <=> (2S)-2-Isopropyl-3-oxosuccinate (R01652). Non-enzymatic.

Reaction sequence 17:
1. D-Glucose 1-phosphate <=> dTDP-glucose. dTTP + D-Glucose 1-phosphate <=> Diphosphate + dTDP-glucose (R02328, EC 2.7.7.24). Catalysed by glucose-1-phosphate thymidylyltransferase: rfbA (HWQ15_00005).
2. dTDP-glucose <=> dTDP-4-oxo-6-deoxy-D-glucose. dTDP-glucose <=> dTDP-4-oxo-6-deoxy-D-glucose + H2O (R06513, EC 4.2.1.46). Catalysed by dTDP-glucose 4,6-dehydratase: rfbB (HWQ15_00015).
3. dTDP-4-oxo-6-deoxy-D-glucose <=> dTDP-4-dehydro-beta-L-rhamnose (R06514, EC 5.1.3.13). Catalysed by dTDP-4-dehydrorhamnose 3,5-epimerase: rfbC (HWQ15_23095).
4. dTDP-4-dehydro-beta-L-rhamnose <=> dTDP-L-rhamnose. dTDP-L-rhamnose + NADP+ <=> dTDP-4-dehydro-beta-L-rhamnose + NADPH + H+ (R02777, EC 1.1.1.133). Catalysed by dTDP-4-dehydrorhamnose reductase: rfbD (HWQ15_00010).

Reaction sequence 18:
1. L-Lysine <=> N6-Hydroxy-L-lysine. L-Lysine + Oxygen + NADPH + H+ <=> N6-Hydroxy-L-lysine + NADP+ + H2O (R00448, EC 1.14.13.59). Catalysed by lysine N6-hydroxylase: HWQ15_22485.
2. N6-Hydroxy-L-lysine <=> N6-Acetyl-N6-hydroxy-L-lysine. Acetyl-CoA + N6-Hydroxy-L-lysine <=> CoA + N6-Acetyl-N6-hydroxy-L-lysine (R03168, EC 2.3.1.102). Catalysed by acetyl CoA:N6-hydroxylysine acetyl transferase: HWQ15_22475.
3. N6-Acetyl-N6-hydroxy-L-lysine + Citrate <=> N2-Citryl-N6-acetyl-N6-hydroxy-L-lysine. Citrate + N6-Acetyl-N6-hydroxy-L-lysine + ATP <=> N2-Citryl-N6-acetyl-N6-hydroxy-L-lysine + AMP + Diphosphate (R10090, EC 6.3.2.38). Catalysed by N2-citryl-N6-acetyl-N6-hydroxylysine synthase: HWQ15_22470.
4. N2-Citryl-N6-acetyl-N6-hydroxy-L-lysine <=> Aerobactin. N2-Citryl-N6-acetyl-N6-hydroxy-L-lysine + N6-Acetyl-N6-hydroxy-L-lysine + ATP <=> Aerobactin + AMP + Diphosphate (R10091, EC 6.3.2.39). Catalysed by aerobactin synthase: iucC (HWQ15_22480).

Reaction sequence 19:
1. Chorismate <=> Prephenate (R01715, EC 5.4.99.5). Catalysed by chorismate mutase / prephenate dehydratase: pheA (HWQ15_02415); chorismate mutase / prephenate dehydrogenase: tyrA (HWQ15_02425).
2. Prephenate <=> Phenylpyruvate. Prephenate <=> Phenylpyruvate + H2O + CO2 (R01373, EC 4.2.1.51). Catalysed by chorismate mutase / prephenate dehydratase: pheA.
3. Phenylpyruvate <=> L-Phenylalanine. L-Phenylalanine + 2-Oxoglutarate <=> Phenylpyruvate + L-Glutamate (R00694, EC 2.6.1.1, 2.6.1.57, 2.6.1.9). Catalysed by aspartate aminotransferase: HWQ15_16025; histidinol-phosphate aminotransferase: hisC; aromatic-amino-acid transaminase: tyrB (HWQ15_09895).

Reaction sequence 20 (genes listed for only part of it):
1. Dimethylallyl diphosphate + Isopentenyl diphosphate <=> Geranyl diphosphate. Dimethylallyl diphosphate + Isopentenyl diphosphate <=> Diphosphate + Geranyl diphosphate (R01658, EC 2.5.1.1). Catalysed by farnesyl diphosphate synthase: ispA (HWQ15_13370).
2. Geranyl diphosphate + Isopentenyl diphosphate <=> trans,trans-Farnesyl diphosphate. Geranyl diphosphate + Isopentenyl diphosphate <=> Diphosphate + trans,trans-Farnesyl diphosphate (R02003, EC 2.5.1.10). Catalysed by farnesyl diphosphate synthase: ispA.
3. trans,trans-Farnesyl diphosphate + Isopentenyl diphosphate <=> Geranylgeranyl diphosphate. Reaction R02061. No gene is listed for this step.

Reaction sequence 21 (genes listed for only part of it):
1. L-Aspartate <=> 4-Phospho-L-aspartate. Reaction R00480 (lysC, thrA, HWQ15_07525), as in step 1 of reaction sequence 13.
2. 4-Phospho-L-aspartate <=> L-Aspartate 4-semialdehyde. Reaction R02291 (asd), as in step 2 of reaction sequence 13.
3. L-Aspartate 4-semialdehyde <=> (2S,4S)-4-Hydroxy-2,3,4,5-tetrahydrodipicolinate. L-Aspartate 4-semialdehyde + Pyruvate <=> (2S,4S)-4-Hydroxy-2,3,4,5-tetrahydrodipicolinate + H2O (R10147, EC 4.3.3.7). Catalysed by 4-hydroxy-tetrahydrodipicolinate synthase: dapA (HWQ15_01535).
4. (2S,4S)-4-Hydroxy-2,3,4,5-tetrahydrodipicolinate <=> 2,3,4,5-Tetrahydrodipicolinate. 2,3,4,5-Tetrahydrodipicolinate + NAD+ + H2O <=> (2S,4S)-4-Hydroxy-2,3,4,5-tetrahydrodipicolinate + NADH + H+ (R04198, EC 1.17.1.8). Catalysed by 4-hydroxy-tetrahydrodipicolinate reductase: dapB (HWQ15_11850). Alternatively: 2,3,4,5-Tetrahydrodipicolinate + NADP+ + H2O <=> (2S,4S)-4-Hydroxy-2,3,4,5-tetrahydrodipicolinate + NADPH + H+ (R04199, EC 1.17.1.8). Catalysed by 4-hydroxy-tetrahydrodipicolinate reductase: dapB.
5. 2,3,4,5-Tetrahydrodipicolinate <=> LL-2,6-Diaminoheptanedioate. Reaction R07613. No gene is listed for this step.
6. LL-2,6-Diaminoheptanedioate <=> meso-2,6-Diaminoheptanedioate (R02735, EC 5.1.1.7). Catalysed by diaminopimelate epimerase: dapF (HWQ15_09260).
7. meso-2,6-Diaminoheptanedioate <=> L-Lysine. meso-2,6-Diaminoheptanedioate <=> L-Lysine + CO2 (R00451, EC 4.1.1.20). Catalysed by diaminopimelate decarboxylase: lysA (HWQ15_03585).

Reaction sequence 22 (genes listed for only part of it):
1. Ammonia <=> L-Glutamine. ATP + L-Glutamate + Ammonia <=> ADP + Orthophosphate + L-Glutamine (R00253, EC 6.3.1.2). Catalysed by glutamine synthetase: glnA (HWQ15_07870).
2. L-Glutamine <=> Carbamoyl phosphate. 2 ATP + L-Glutamine + HCO3- + H2O <=> 2 ADP + Orthophosphate + L-Glutamate + Carbamoyl phosphate (R00575, EC 6.3.5.5). Catalysed by carbamoyl-phosphate synthase large subunit: carB (HWQ15_11860); carbamoyl-phosphate synthase small subunit: carA (HWQ15_11855).
3. Carbamoyl phosphate <=> L-Citrulline. Carbamoyl phosphate + L-Ornithine <=> Orthophosphate + L-Citrulline (R01398, EC 2.1.3.3). Catalysed by ornithine carbamoyltransferase: argF (HWQ15_11010), argF (HWQ15_11055).
4. L-Citrulline <=> N-(L-Arginino)succinate. ATP + L-Citrulline + L-Aspartate <=> AMP + Diphosphate + N-(L-Arginino)succinate (R01954, EC 6.3.4.5). Catalysed by argininosuccinate synthase: argG (HWQ15_05240).
5. N-(L-Arginino)succinate <=> L-Arginine. N-(L-Arginino)succinate <=> Fumarate + L-Arginine (R01086, EC 4.3.2.1). Catalysed by argininosuccinate lyase: argH (HWQ15_07475).
6. L-Arginine <=> CO2 + Ammonia. Reaction R13308. No gene is listed for this step.

Further reactions:
3-Oxo-OPC8-CoA <=> OPC6-CoA. OPC6-CoA + Acetyl-CoA <=> CoA + 3-Oxo-OPC8-CoA (R07891, EC 2.3.1.16). Catalysed by acetyl-CoA acyltransferase: fadI (HWQ15_01140), fadA (HWQ15_07125).
3-Oxo-OPC6-CoA <=> OPC4-CoA. OPC4-CoA + Acetyl-CoA <=> CoA + 3-Oxo-OPC6-CoA (R07895, EC 2.3.1.16). Catalysed by acetyl-CoA acyltransferase: fadI, fadA.
3-Oxo-OPC4-CoA <=> (+)-7-Isojasmonic acid CoA. (+)-7-Isojasmonic acid CoA + Acetyl-CoA <=> CoA + 3-Oxo-OPC4-CoA (R07899, EC 2.3.1.16). Catalysed by acetyl-CoA acyltransferase: fadI, fadA.
Acetyl-CoA <=> Acetoacetyl-CoA. 2 Acetyl-CoA <=> CoA + Acetoacetyl-CoA (R00238, EC 2.3.1.16, 2.3.1.9). Catalysed by acetyl-CoA C-acetyltransferase: HWQ15_03655; acetyl-CoA acyltransferase: fadI, fadA.
trans-Anhydromevalonate 5-phosphate <=> Isopentenyl phosphate. trans-Anhydromevalonate 5-phosphate <=> Isopentenyl phosphate + CO2 (R12895, EC 4.1.1.126). Catalysed by flavin prenyltransferase: HWQ15_01025, HWQ15_03160.
2-Phosphoglycolate <=> Glycolate. 2-Phosphoglycolate + H2O <=> Glycolate + Orthophosphate (R01334, EC 3.1.3.18). Catalysed by phosphoglycolate phosphatase: gph (HWQ15_06210).
Hydrogen peroxide <=> Oxygen. 2 Hydrogen peroxide <=> Oxygen + 2 H2O (R00009, EC 1.11.1.6). Catalysed by catalase: katE (HWQ15_17230).
Glyoxylate + L-Glutamate <=> 2-Oxoglutarate + Glycine. Glycine + 2-Oxoglutarate <=> Glyoxylate + L-Glutamate (R00372, EC 2.6.1.-). Catalysed by 2-aminoadipate transaminase: HWQ15_02720.
Glycine <=> L-Serine. 5,10-Methylenetetrahydrofolate + Glycine + H2O <=> Tetrahydrofolate + L-Serine (R00945, EC 2.1.2.1). Catalysed by glycine hydroxymethyltransferase: HWQ15_02175.
Hydroxypyruvate <=> D-Glycerate. D-Glycerate + NAD+ <=> Hydroxypyruvate + NADH + H+ (R01388, EC 1.1.1.81). Catalysed by glyoxylate/hydroxypyruvate/2-ketogluconate reductase: ghrB (HWQ15_09430); glyoxylate/hydroxypyruvate reductase: ghrA (HWQ15_16410).
Hydroxypyruvate <=> D-Glycerate. D-Glycerate + NADP+ <=> Hydroxypyruvate + NADPH + H+ (R01392, EC 1.1.1.79, 1.1.1.81). Catalysed by glyoxylate/hydroxypyruvate/2-ketogluconate reductase: ghrB; glyoxylate/hydroxypyruvate reductase: ghrA.
Glycine <=> Ammonia. Glycine + Tetrahydrofolate + NAD+ <=> 5,10-Methylenetetrahydrofolate + Ammonia + CO2 + NADH + H+ (R01221, EC 1.4.1.27). Catalysed by glycine cleavage system P protein (glycine dehydrogenase): gcvP (HWQ15_03905); dihydrolipoyl dehydrogenase: lpdA (HWQ15_12220); glycine cleavage system T protein (aminomethyltransferase): gcvT (HWQ15_03915); glycine cleavage system H protein: gcvH (HWQ15_03910).
3,4-Dihydroxy-L-phenylalanine <=> 4,5-seco-Dopa. 3,4-Dihydroxy-L-phenylalanine + Oxygen <=> 4,5-seco-Dopa (R08836, EC 1.13.11.-). Catalysed by 4,5-DOPA dioxygenase extradiol: ygiD (HWQ15_04570).
D-Fructose 6-phosphate <=> D-Mannose 6-phosphate. D-Mannose 6-phosphate <=> D-Fructose 6-phosphate (R00772, EC 5.3.1.8). Catalysed by mannose-6-phosphate isomerase: manA (HWQ15_18400).
D-Mannose 6-phosphate <=> D-Mannose 1-phosphate (R01818, EC 5.4.2.8). Catalysed by phosphomannomutase: cpsG (HWQ15_00050).
D-Mannose 1-phosphate <=> GDP-mannose. GTP + D-Mannose 1-phosphate <=> Diphosphate + GDP-mannose (R00885, EC 2.7.7.13). Catalysed by mannose-1-phosphate guanylyltransferase: cpsB (HWQ15_00055).
Anthraniloyl-CoA <=> 2-Methylquinolin-4-ol. Anthraniloyl-CoA + 2 Malonyl-CoA <=> 2-Methylquinolin-4-ol + 3 CO2 + 3 CoA (R12049, EC 2.3.1.-). Catalysed by acyl carrier protein: HWQ15_06640, HWQ15_06645, acpP (HWQ15_16725).
Indoleglycerol phosphate <=> Indole. Indoleglycerol phosphate <=> Indole + D-Glyceraldehyde 3-phosphate (R02340, EC 4.2.1.20). Catalysed by tryptophan synthase alpha chain: trpA; tryptophan synthase beta chain: trpB.
L-Methionine <=> S-Adenosyl-L-methionine. Orthophosphate + Diphosphate + S-Adenosyl-L-methionine <=> ATP + L-Methionine + H2O (R00177, EC 2.5.1.6). Catalysed by S-adenosylmethionine synthetase: metK (HWQ15_04110).
L-Serine <=> O-Acetyl-L-serine. L-Serine + Acetyl-CoA <=> O-Acetyl-L-serine + CoA (R00586, EC 2.3.1.30). Catalysed by serine O-acetyltransferase: cysE (HWQ15_09115), HWQ15_23060.
Prephenate <=> L-Arogenate. Oxaloacetate + L-Arogenate <=> L-Aspartate + Prephenate (R01731, EC 2.6.1.57). Catalysed by aromatic-amino-acid transaminase: tyrB.
L-Arogenate <=> L-Phenylalanine. L-Arogenate <=> L-Phenylalanine + H2O + CO2 (R00691, EC 4.2.1.51). Catalysed by chorismate mutase / prephenate dehydratase: pheA.
L-Lysine <=> Cadaverine. L-Lysine <=> Cadaverine + CO2 (R00462, EC 4.1.1.18). Catalysed by lysine decarboxylase: HWQ15_12565.
L-Glutamate + L-Cysteine => gamma-L-Glutamyl-L-cysteine. ATP + L-Glutamate + L-Cysteine <=> ADP + Orthophosphate + gamma-L-Glutamyl-L-cysteine (R00894, EC 6.3.2.2). Catalysed by glutamate---cysteine ligase: gshA (HWQ15_02895).
trans,trans-Farnesyl diphosphate <=> di-trans,poly-cis-Undecaprenyl diphosphate. trans,trans-Farnesyl diphosphate + 8 Isopentenyl diphosphate <=> di-trans,poly-cis-Undecaprenyl diphosphate + 8 Diphosphate (R06447, EC 2.5.1.31). Catalysed by undecaprenyl diphosphate synthase: ispU (HWQ15_12505).
trans,trans-Farnesyl diphosphate <=> all-trans-Octaprenyl diphosphate. trans,trans-Farnesyl diphosphate + 5 Isopentenyl diphosphate <=> all-trans-Octaprenyl diphosphate + 5 Diphosphate (R09248, EC 2.5.1.90). Catalysed by octaprenyl-diphosphate synthase: ispB (HWQ15_05320).
Acyl-carrier protein + Malonyl-CoA <=> Malonyl-[acyl-carrier protein]. Malonyl-CoA + Acyl-carrier protein <=> CoA + Malonyl-[acyl-carrier protein] (R01626, EC 2.3.1.39). Catalysed by [acyl-carrier-protein] S-malonyltransferase: fabD (HWQ15_16715).
Acetyl-CoA <=> Malonyl-CoA. ATP + Acetyl-CoA + HCO3- <=> ADP + Orthophosphate + Malonyl-CoA (R00742, EC 6.4.1.2). Catalysed by acetyl-CoA carboxylase, biotin carboxylase subunit: accC (HWQ15_05685); acetyl-CoA carboxylase carboxyl transferase subunit alpha: accA (HWQ15_12560); acetyl-CoA carboxylase carboxyl transferase subunit beta: accD (HWQ15_01050); acetyl-CoA carboxylase biotin carboxyl carrier protein: accB (HWQ15_05680).
Acetate <=> Acetyl-CoA. ATP + Acetate + CoA <=> AMP + Diphosphate + Acetyl-CoA (R00235, EC 6.2.1.1). Catalysed by acetyl-CoA synthetase: acs (HWQ15_09990).
Propanoyl-CoA + Acetyl-CoA <=> 2-Methylacetoacetyl-CoA. Propanoyl-CoA + Acetyl-CoA <=> CoA + 2-Methylacetoacetyl-CoA (R00927, EC 2.3.1.16). Catalysed by acetyl-CoA acyltransferase: fadI, fadA.
cis-beta-D-Glucosyl-2-hydroxycinnamate <=> cis-2-Hydroxycinnamate. cis-beta-D-Glucosyl-2-hydroxycinnamate + H2O <=> cis-2-Hydroxycinnamate + D-Glucose (R04998, EC 3.2.1.21). Catalysed by beta-glucosidase: bglX (HWQ15_00345).
Acetaldehyde <=> Acetate. Acetaldehyde + NADP+ + H2O <=> Acetate + NADPH + H+ (R00711, EC 1.2.1.-). Catalysed by aldehyde dehydrogenase: aldB (HWQ15_07260).
Malonyl-CoA <=> Dodecanoyl-[acyl-carrier protein]. Malonyl-CoA + Acetyl-CoA <=> Dodecanoyl-[acyl-carrier protein] (R11671). Catalysed by 3-oxoacyl-[acyl-carrier protein] reductase: fabG (HWQ15_06700), HWQ15_14340, fabG (HWQ15_16720); enoyl-[acyl-carrier protein] reductase I: fabI (HWQ15_20785); [acyl-carrier-protein] S-malonyltransferase: fabD.
L-Aspartate <=> Oxaloacetate. L-Aspartate + 2-Oxoglutarate <=> Oxaloacetate + L-Glutamate (R00355, EC 2.6.1.1). Catalysed by aspartate aminotransferase: HWQ15_16025.
Oxaloacetate <=> Phosphoenolpyruvate. ATP + Oxaloacetate <=> ADP + Phosphoenolpyruvate + CO2 (R00341, EC 4.1.1.49). Catalysed by phosphoenolpyruvate carboxykinase (ATP): pckA (HWQ15_06300).
Pyruvate <=> Phosphoenolpyruvate. ATP + Pyruvate + H2O <=> AMP + Phosphoenolpyruvate + Orthophosphate (R00199, EC 2.7.9.2). Catalysed by pyruvate, water dikinase: ppsA (HWQ15_17415).
Pyruvate <=> Phosphoenolpyruvate. ATP + Pyruvate <=> ADP + Phosphoenolpyruvate (R00200, EC 2.7.1.40). Catalysed by pyruvate kinase: pykF (HWQ15_17565), pyk (HWQ15_21820).
Pyruvate <=> Acetyl-CoA. Pyruvate + CoA + NAD+ <=> Acetyl-CoA + CO2 + NADH + H+ (R00209, EC 1.2.1.104). Catalysed by pyruvate dehydrogenase E1 component: aceE (HWQ15_12210); dihydrolipoyl dehydrogenase: lpdA; pyruvate dehydrogenase E2 component (dihydrolipoyllysine-residue acetyltransferase): aceF (HWQ15_12215).
Pyruvate <=> Acetyl-CoA. 2 Reduced ferredoxin + Acetyl-CoA + CO2 + 2 H+ <=> 2 Oxidized ferredoxin + Pyruvate + CoA (R01196, EC 1.2.7.1). Catalysed by pyruvate-ferredoxin/flavodoxin oxidoreductase: nifJ (HWQ15_20170).
4-Coumarate <=> 4-Hydroxystyrene. 4-Coumarate <=> 4-Hydroxystyrene + CO2 (R02952, EC 4.1.1.102). Catalysed by flavin prenyltransferase: HWQ15_01025, HWQ15_03160.
Sinapyl alcohol <=> Syringyl lignin (R03919, EC 1.11.1.21). Catalysed by catalase-peroxidase: katG (HWQ15_07515).
Dopamine <=> 3,4-Dihydroxyphenylacetaldehyde. Dopamine + H2O + Oxygen <=> 3,4-Dihydroxyphenylacetaldehyde + Ammonia + Hydrogen peroxide (R04300, EC 1.4.3.21). Catalysed by primary-amine oxidase: tynA (HWQ15_18905).
L-Tyrosine <=> 3-(4-Hydroxyphenyl)pyruvate. L-Tyrosine + 2-Oxoglutarate <=> 3-(4-Hydroxyphenyl)pyruvate + L-Glutamate (R00734, EC 2.6.1.1, 2.6.1.57, 2.6.1.9). Catalysed by aspartate aminotransferase: HWQ15_16025; histidinol-phosphate aminotransferase: hisC; aromatic-amino-acid transaminase: tyrB.
Coniferyl alcohol <=> Guaiacyl lignin (R02596, EC 1.11.1.21). Catalysed by catalase-peroxidase: katG.
4-Coumaryl alcohol <=> p-Hydroxyphenyl lignin (R04007, EC 1.11.1.21). Catalysed by catalase-peroxidase: katG.
Dimethylallyl diphosphate <=> tRNA containing 6-isopentenyladenosine. Dimethylallyl diphosphate + tRNA adenine <=> Diphosphate + tRNA containing 6-isopentenyladenosine (R01122, EC 2.5.1.75). Catalysed by tRNA dimethylallyltransferase: miaA (HWQ15_10555).
Dimethylallyl diphosphate <=> 1-Hydroxy-2-methyl-2-butenyl 4-diphosphate. Dimethylallyl diphosphate + 2 Oxidized ferredoxin + H2O <=> 1-Hydroxy-2-methyl-2-butenyl 4-diphosphate + 2 Reduced ferredoxin + 2 H+ (R08210, EC 1.17.7.4). Catalysed by 4-hydroxy-3-methylbut-2-en-1-yl diphosphate reductase: ispH.
Menaquinone <=> Menaquinol. Menaquinone + H+ + NADH <=> Menaquinol + NAD+ (R02964, EC 1.6.5.2). Catalysed by NAD(P)H dehydrogenase (quinone): wrbA (HWQ15_16270); NAD(P)H dehydrogenase (quinone): HWQ15_10775.
Isochorismate <=> (2S,3S)-2,3-Dihydro-2,3-dihydroxybenzoate. Isochorismate + H2O <=> (2S,3S)-2,3-Dihydro-2,3-dihydroxybenzoate + Pyruvate (R03037, EC 3.3.2.1). Catalysed by bifunctional isochorismate lyase / aryl carrier protein: HWQ15_14290.
(2S,3S)-2,3-Dihydro-2,3-dihydroxybenzoate <=> 2,3-Dihydroxybenzoate. (2S,3S)-2,3-Dihydro-2,3-dihydroxybenzoate + NAD+ <=> 2,3-Dihydroxybenzoate + NADH + H+ (R01505, EC 1.3.1.28). Catalysed by 2,3-dihydro-2,3-dihydroxybenzoate dehydrogenase: entA (HWQ15_14295).
2,3-Dihydroxybenzoate <=> Enterochelin. 6 ATP + 3 2,3-Dihydroxybenzoate + 3 L-Serine <=> Enterochelin + 6 AMP + 6 Diphosphate (R07644, EC 6.3.2.14). Catalysed by bifunctional isochorismate lyase / aryl carrier protein: HWQ15_14290; enterobactin synthetase component D / holo-[acyl-carrier protein] synthase: entD (HWQ15_14230); 2,3-dihydroxybenzoate---[aryl-carrier protein] ligase: entE (HWQ15_14285); L-serine---[L-seryl-carrier protein] ligase: entF (HWQ15_14250).
Phylloquinol <=> Phylloquinone. Phylloquinone + NADH + H+ <=> Phylloquinol + NAD+ (R03816, EC 1.6.5.2). Catalysed by NAD(P)H dehydrogenase (quinone): wrbA; NAD(P)H dehydrogenase (quinone): HWQ15_10775.
(S)-2-Acetolactate <=> (R)-Acetoin. (S)-2-Acetolactate <=> (R)-Acetoin + CO2 (R02948, EC 4.1.1.5). Catalysed by acetolactate decarboxylase: budA (HWQ15_14155).
Diacetyl <=> (S)-Acetoin. Diacetyl + NADH + H+ <=> (S)-Acetoin + NAD+ (R09078, EC 1.1.1.304). Catalysed by meso-butanediol dehydrogenase / (S,S)-butanediol dehydrogenase / diacetyl reductase: HWQ15_14165.
L-Valine <=> 3-Methyl-2-oxobutanoic acid. L-Valine + Pyruvate <=> 3-Methyl-2-oxobutanoic acid + L-Alanine (R01215, EC 2.6.1.66). Catalysed by valine--pyruvate aminotransferase: avtA (HWQ15_07190); alanine-synthesizing transaminase: alaA (HWQ15_00875).
2-Oxoglutarate <=> Succinyl-CoA. 2-Oxoglutarate + CoA + NAD+ <=> Succinyl-CoA + CO2 + NADH + H+ (R08549, EC 1.2.1.105). Catalysed by 2-oxoglutarate dehydrogenase E1 component: sucA (HWQ15_14870); dihydrolipoyl dehydrogenase: lpdA; 2-oxoglutarate dehydrogenase E2 component (dihydrolipoamide succinyltransferase): odhB (HWQ15_14875).
L-Glutamate <=> 2-Oxoglutarate. 2 L-Glutamate + NADP+ <=> L-Glutamine + 2-Oxoglutarate + NADPH + H+ (R00114, EC 1.4.1.13). Catalysed by glutamate synthase (NADPH) large chain: gltB (HWQ15_05485); glutamate synthase (NADPH) small chain: gltD (HWQ15_05490).
L-Glutamate <=> L-Glutamyl 5-phosphate. ATP + L-Glutamate <=> ADP + L-Glutamyl 5-phosphate (R00239, EC 2.7.2.11). Catalysed by glutamate 5-kinase: proB (HWQ15_12850).
L-Glutamate <=> N-Acetyl-L-glutamate. Acetyl-CoA + L-Glutamate <=> CoA + N-Acetyl-L-glutamate (R00259, EC 2.3.1.1). Catalysed by amino-acid N-acetyltransferase: argA (HWQ15_03465).
N-Acetyl-L-glutamate <=> N-Acetyl-L-glutamate 5-phosphate. ATP + N-Acetyl-L-glutamate <=> ADP + N-Acetyl-L-glutamate 5-phosphate (R02649, EC 2.7.2.8). Catalysed by acetylglutamate kinase: argB (HWQ15_07480).
L-Glutamate + L-Aspartate 4-semialdehyde <=> 2-Oxoglutarate + L-2,4-Diaminobutanoate (R06977, EC 2.6.1.76). Catalysed by diaminobutyrate-2-oxoglutarate transaminase: HWQ15_00255.
Links L-2,4-Diaminobutanoate and 1,3-Diaminopropane. L-2,4-Diaminobutanoate <=> 1,3-Diaminopropane + CO2 (R07650, EC 4.1.1.86). Catalysed by L-2,4-diaminobutyrate decarboxylase: HWQ15_00260.
Uroporphyrinogen I <=> Coproporphyrinogen I. Uroporphyrinogen I <=> Coproporphyrinogen I + 4 CO2 (R04972, EC 4.1.1.37). Catalysed by uroporphyrinogen decarboxylase: hemE.
Heme <=> Heme O. Heme + H2O + trans,trans-Farnesyl diphosphate <=> Heme O + Diphosphate (R07411, EC 2.5.1.141). Catalysed by heme o synthase: cyoE (HWQ15_13450).
3-Phospho-D-glycerate <=> 3-Phospho-D-glyceroyl phosphate. ATP + 3-Phospho-D-glycerate <=> ADP + 3-Phospho-D-glyceroyl phosphate (R01512, EC 2.7.2.3). Catalysed by phosphoglycerate kinase: pgk (HWQ15_03995).
3-Phospho-D-glycerate <=> 3-Phosphonooxypyruvate. 3-Phospho-D-glycerate + NAD+ <=> 3-Phosphonooxypyruvate + NADH + H+ (R01513, EC 1.1.1.95). Catalysed by D-3-phosphoglycerate dehydrogenase / 2-oxoglutarate reductase: serA (HWQ15_03960), HWQ15_06755.
L-Serine <=> Pyruvate. L-Serine <=> Pyruvate + Ammonia (R00220, EC 4.3.1.17, 4.3.1.19). Catalysed by L-serine dehydratase: HWQ15_03395, sdaA (HWQ15_21585); threonine dehydratase: tdcB (HWQ15_04945), ilvA (HWQ15_07360).
L-Serine <=> O-Phospho-L-serine. O-Phospho-L-serine + H2O <=> L-Serine + Orthophosphate (R00582, EC 3.1.3.3). Catalysed by phosphoserine phosphatase: serB (HWQ15_11665).
O-Phospho-L-serine <=> 3-Phosphonooxypyruvate. O-Phospho-L-serine + 2-Oxoglutarate <=> 3-Phosphonooxypyruvate + L-Glutamate (R04173, EC 2.6.1.52). Catalysed by phosphoserine aminotransferase: serC (HWQ15_15925).
L-Serine <=> L-Cysteine. L-Serine + Hydrogen sulfide <=> L-Cysteine + H2O (R00891, EC 4.2.1.22). Catalysed by cystathionine beta-synthase: HWQ15_17575.
L-Serine <=> L-Cystathionine. L-Serine + L-Homocysteine <=> L-Cystathionine + H2O (R01290, EC 4.2.1.22). Catalysed by cystathionine beta-synthase: HWQ15_17575.
L-Cystathionine <=> L-Cysteine. L-Cystathionine + H2O <=> L-Cysteine + Ammonia + 2-Oxobutanoate (R01001, EC 4.4.1.1). Catalysed by cystathionine gamma-lyase: HWQ15_17570.
L-Cystathionine <=> L-Homocysteine. L-Cystathionine + H2O <=> L-Homocysteine + Ammonia + Pyruvate (R01286, EC 4.4.1.13). Catalysed by cysteine-S-conjugate beta-lyase: metC (HWQ15_04400); cysteine-S-conjugate beta-lyase: HWQ15_05095, HWQ15_17985.
L-Homocysteine <=> L-Methionine. 5-Methyltetrahydrofolate + L-Homocysteine <=> Tetrahydrofolate + L-Methionine (R00946, EC 2.1.1.13). Catalysed by 5-methyltetrahydrofolate--homocysteine methyltransferase: metH (HWQ15_09720).
2-(2'-Methylthio)ethylmalic acid <=> 3-(2'-Methylthio)ethylmalic acid (R08620, EC 4.2.1.170). Catalysed by 3-isopropylmalate/(R)-2-methylmalate dehydratase large subunit: leuC.
2-Oxo-5-methylthiopentanoic acid <=> Homomethionine. 2-Oxo-5-methylthiopentanoic acid + L-Amino acid <=> Homomethionine + 2-Oxo acid (R08622, EC 2.6.1.-). Catalysed by branched-chain amino acid aminotransferase: ilvE.
L-Homocysteine <=> L-Methionine. 5-Methyltetrahydropteroyltri-L-glutamate + L-Homocysteine <=> Tetrahydropteroyltri-L-glutamate + L-Methionine (R04405, EC 2.1.1.14). Catalysed by 5-methyltetrahydropteroyltriglutamate--homocysteine methyltransferase: metE (HWQ15_09340), HWQ15_19075.
L-Homocysteine <=> L-Methionine. S-Methyl-L-methionine + L-Homocysteine <=> 2 L-Methionine (R11063, EC 2.1.1.10). Catalysed by homocysteine S-methyltransferase: mmuM (HWQ15_13095).
D-Glycerate <=> 2-Phospho-D-glycerate. D-Glycerate + ATP <=> 2-Phospho-D-glycerate + ADP (R08572, EC 2.7.1.165). Catalysed by glycerate 2-kinase: HWQ15_03340, garK (HWQ15_05025).
2-Phospho-D-glycerate <=> Phosphoenolpyruvate. 2-Phospho-D-glycerate <=> Phosphoenolpyruvate + H2O (R00658, EC 4.2.1.11). Catalysed by enolase 1/2/3: eno (HWQ15_03310).
2-Phospho-D-glycerate <=> 3-Phospho-D-glycerate (R01518, EC 5.4.2.11, 5.4.2.12). Catalysed by 2,3-bisphosphoglycerate-dependent phosphoglycerate mutase: gpmA (HWQ15_15010); 2,3-bisphosphoglycerate-independent phosphoglycerate mutase: gpmM (HWQ15_09090); 2,3-bisphosphoglycerate-dependent phosphoglycerate mutase: gpmB (HWQ15_11710).
Ammonia <=> Carbamoyl phosphate. ATP + Ammonia + HCO3- <=> ADP + Carbamoyl phosphate + H2O (R00150, EC 2.7.2.2). Catalysed by carbamate kinase: HWQ15_02770, arcC (HWQ15_11015).
Ammonia <=> L-Glutamine. L-Glutamine + H2O <=> L-Glutamate + Ammonia (R00256, EC 3.5.1.2, 6.3.5.5). Catalysed by glutaminase: glsB (HWQ15_19440); carbamoyl-phosphate synthase large subunit: carB; carbamoyl-phosphate synthase small subunit: carA.
L-Proline <=> (S)-1-Pyrroline-5-carboxylate. L-Proline + NAD+ <=> (S)-1-Pyrroline-5-carboxylate + NADH + H+ (R01248, EC 1.5.1.2). Catalysed by pyrroline-5-carboxylate reductase: proC (HWQ15_13200).
L-Proline <=> (S)-1-Pyrroline-5-carboxylate. L-Proline + NADP+ <=> (S)-1-Pyrroline-5-carboxylate + NADPH + H+ (R01251, EC 1.5.1.2). Catalysed by pyrroline-5-carboxylate reductase: proC.
L-Proline <=> (S)-1-Pyrroline-5-carboxylate. L-Proline + Quinone <=> (S)-1-Pyrroline-5-carboxylate + Hydroquinone (R01253, EC 1.5.5.2). Catalysed by RHH-type transcriptional regulator, proline utilization regulon repressor / proline dehydrogenase / delta 1-pyrroline-5-carboxylate dehydrogenase: putA (HWQ15_16330).
ATP + Glycerol <=> ADP + sn-Glycerol 3-phosphate (R00847, EC 2.7.1.30). Catalysed by glycerol kinase: glpK (HWQ15_07590).
Links Glycerol and Glycerone. Glycerol + NAD+ <=> Glycerone + NADH + H+ (R01034, EC 1.1.1.6). Catalysed by glycerol dehydrogenase: HWQ15_07510.
ATP + Glycerone <=> ADP + Glycerone phosphate (R01011, EC 2.7.1.29). Catalysed by glycerone kinase: HWQ15_05470.
Phosphatidate <=> CDP-diacylglycerol. CDP-diacylglycerol + H2O <=> CMP + Phosphatidate (R01797, EC 3.6.1.26). Catalysed by CDP-diacylglycerol pyrophosphatase: HWQ15_07625.
CDP-diacylglycerol <=> Phosphatidylserine. CDP-diacylglycerol + L-Serine <=> CMP + Phosphatidylserine (R01800, EC 2.7.8.8). Catalysed by CDP-diacylglycerol---serine O-phosphatidyltransferase: pssA (HWQ15_02345).
Phosphatidylserine <=> Phosphatidylethanolamine. Phosphatidylserine <=> Phosphatidylethanolamine + CO2 (R02055, EC 4.1.1.65). Catalysed by phosphatidylserine decarboxylase: psd (HWQ15_10500).
Phosphatidate <=> CDP-diacylglycerol. CTP + Phosphatidate <=> Diphosphate + CDP-diacylglycerol (R01799, EC 2.7.7.41). Catalysed by phosphatidate cytidylyltransferase: cdsA (HWQ15_12510).
Phosphatidate <=> 1-Acyl-sn-glycerol 3-phosphate. Phosphatidate + CoA <=> 1-Acyl-sn-glycerol 3-phosphate + Acyl-CoA (R02241, EC 2.3.1.51). Catalysed by 1-acyl-sn-glycerol-3-phosphate acyltransferase: plsC (HWQ15_04435).
1,2-Diacyl-sn-glycerol <=> Phosphatidate. ATP + 1,2-Diacyl-sn-glycerol <=> ADP + Phosphatidate (R02240, EC 2.7.1.107). Catalysed by diacylglycerol kinase (ATP): HWQ15_09835.
Phosphatidylcholine <=> (9Z,12Z,15Z)-Octadecatrienoic acid. Phosphatidylcholine + H2O <=> 1-Acyl-sn-glycero-3-phosphocholine + (9Z,12Z,15Z)-Octadecatrienoic acid (R07859, EC 3.1.1.4). Catalysed by phospholipase A1/A2: pldA (HWQ15_09300).

The pathway described above: Biosynthesis of secondary metabolites - Enterobacter sp. DSM 30060
KEGG pathway ens01110
